A KEGG organism pathway
Organism: Pseudomonas aeruginosa LESB58 (Prokaryotes > Bacteria > other Gammaproteobacteria > Pseudomonas)
The steps and any description are KEGG's general ones. This genome's genes are matched to them by orthology.

Reactions
  O-1-Alk-1-enyl-2-acyl-sn-glycero-3-phosphoethanolamine => 1-Alkenyl-2-acylglycerol. O-1-Alk-1-enyl-2-acyl-sn-glycero-3-phosphoethanolamine + H2O <=> 1-Alkenyl-2-acylglycerol + Ethanolamine phosphate (R07381, EC 3.1.4.3). Catalysed by phospholipase C: plcN (PLES_17461), plcH (PLES_44741).
  Acylglycerone phosphate => O-Alkylglycerone phosphate. Acylglycerone phosphate + Long-chain alcohol <=> O-Alkylglycerone phosphate + Long-chain acid anion (R04311, EC 2.5.1.26). Catalysed by alkyldihydroxyacetonephosphate synthase: PLES_20341.

This pathway is Ether lipid metabolism - Pseudomonas aeruginosa LESB58.
KEGG pathway pag00565
Class: Metabolism > Lipid metabolism
